Pathway: Nicotinate and nicotinamide metabolism - Pseudomonas sp. NS1(2017)
KEGG pathway psns00760
Organism: Pseudomonas sp. NS1(2017) (Prokaryotes > Bacteria > other Gammaproteobacteria > Pseudomonas)
Projected from a reference pathway through KEGG orthologs, so not all of it need apply to this organism.
Only part of this genome's gene assignments is listed here.
Class: Metabolism > Metabolism of cofactors and vitamins

[Nicotinate degradation, nicotinate => fumarate (module M00622, complete in this genome)]
(1) Nicotinate => 6-Hydroxynicotinate. Nicotinate + H2O + 2 Ferricytochrome <=> 6-Hydroxynicotinate + 2 Ferrocytochrome + 2 H+ (R09473, EC 1.17.2.1). Catalysed by nicotinate dehydrogenase subunit A: CI807_21135; nicotinate dehydrogenase subunit B: CI807_21140.
(2) 6-Hydroxynicotinate => 2,5-Dihydroxypyridine. 6-Hydroxynicotinate + NADH + Oxygen + H+ <=> 2,5-Dihydroxypyridine + NAD+ + CO2 + H2O (R08764, EC 1.14.13.114). Catalysed by 6-hydroxynicotinate 3-monooxygenase: CI807_21120.
(3) 2,5-Dihydroxypyridine => N-Formylmaleamic acid. 2,5-Dihydroxypyridine + Oxygen <=> N-Formylmaleamic acid (R09125, EC 1.13.11.9). Catalysed by 2,5-dihydroxypyridine 5,6-dioxygenase: CI807_21125.
(4) N-Formylmaleamic acid => Maleamate. N-Formylmaleamic acid + H2O <=> Maleamate + Formate (R09126, EC 3.5.1.106). Catalysed by N-formylmaleamate deformylase: CI807_21115.
(5) Maleamate => Maleic acid. Maleic acid + Ammonia <=> Maleamate + H2O (R03540, EC 3.5.1.107). Catalysed by maleamate amidohydrolase: CI807_21105.
(6) Maleic acid <=> Fumarate (R01087, EC 5.2.1.1). Catalysed by maleate isomerase: CI807_21110.

[NAD biosynthesis, aspartate => quinolinate => NAD (module M00115, complete in this genome)]
(1) L-Aspartate => Iminoaspartate. L-Aspartate + Oxygen <=> Iminoaspartate + Hydrogen peroxide (R00481, EC 1.4.3.16). Catalysed by L-aspartate oxidase: CI807_14180.
(2) Iminoaspartate => Quinolinate. Quinolinate + 2 H2O + Orthophosphate <=> Iminoaspartate + Glycerone phosphate (R04292, EC 2.5.1.72). Catalysed by quinolinate synthase: CI807_30735.
(3) Quinolinate => Nicotinate D-ribonucleotide. Nicotinate D-ribonucleotide + Diphosphate + CO2 <=> Quinolinate + 5-Phospho-alpha-D-ribose 1-diphosphate (R03348, EC 2.4.2.19). Catalysed by nicotinate-nucleotide pyrophosphorylase (carboxylating): CI807_10855.
(4) Nicotinate D-ribonucleotide <=> Deamino-NAD+. ATP + Nicotinate D-ribonucleotide <=> Diphosphate + Deamino-NAD+ (R03005, EC 2.7.7.18). Catalysed by nicotinate-nucleotide adenylyltransferase: CI807_02555.
(5) Deamino-NAD+ => NAD+. ATP + Deamino-NAD+ + Ammonia <=> AMP + Diphosphate + NAD+ (R00189, EC 6.3.1.5). Catalysed by NAD+ synthase: CI807_09440, CI807_19065.

[Further reactions]
Succinate semialdehyde => Succinate. Succinate semialdehyde + NAD+ + H2O <=> Succinate + NADH + H+ (R00713, EC 1.2.1.16, 1.2.1.24). Catalysed by succinate-semialdehyde dehydrogenase / glutarate-semialdehyde dehydrogenase: CI807_07495, gabD (CI807_18545), gabD (CI807_20720), gabD (CI807_21540), CI807_22225; succinate-semialdehyde dehydrogenase: CI807_27175.
Succinate semialdehyde => Succinate. Succinate semialdehyde + NADP+ + H2O <=> Succinate + NADPH + H+ (R00714, EC 1.2.1.16, 1.2.1.79). Catalysed by succinate-semialdehyde dehydrogenase / glutarate-semialdehyde dehydrogenase: CI807_07495, gabD, CI807_22225; succinate-semialdehyde dehydrogenase: CI807_27175.
Nicotinate D-ribonucleotide <=> Nicotinate. Nicotinate D-ribonucleotide + Diphosphate + ADP + Orthophosphate <=> Nicotinate + 5-Phospho-alpha-D-ribose 1-diphosphate + ATP + H2O + H+ (R01724, EC 6.3.4.21). Catalysed by nicotinate phosphoribosyltransferase: pncB (CI807_09445), pncB (CI807_19060).
Nicotinate D-ribonucleotide => Nicotinate D-ribonucleoside. Nicotinate D-ribonucleotide + H2O <=> Nicotinate D-ribonucleoside + Orthophosphate (R03346, EC 3.1.3.5). Catalysed by 5'-nucleotidase: CI807_15595; 5'/3'-nucleotidase: CI807_13365.
Deamino-NAD+ => Nicotinate D-ribonucleotide. Deamino-NAD+ + H2O <=> AMP + Nicotinate D-ribonucleotide (R03004, EC 3.6.1.22, 3.6.1.9). Catalysed by NAD+ diphosphatase: CI807_20675; nucleoside triphosphate diphosphatase: CI807_28625.
Nicotinamide => Nicotinate. Nicotinamide + H2O <=> Nicotinate + Ammonia (R01268, EC 3.5.1.19). Catalysed by nicotinamidase/pyrazinamidase: CI807_19055.
NAD+ => Nicotinamide D-ribonucleotide. NAD+ + H2O <=> AMP + Nicotinamide D-ribonucleotide (R00103, EC 3.6.1.22, 3.6.1.9). Catalysed by NAD+ diphosphatase: CI807_20675; nucleoside triphosphate diphosphatase: CI807_28625.
Nicotinamide D-ribonucleotide <=> NAD+. ATP + Nicotinamide D-ribonucleotide <=> Diphosphate + NAD+ (R00137, EC 2.7.7.18). Catalysed by nicotinate-nucleotide adenylyltransferase: CI807_02555.
NAD+ => NADP+. ATP + NAD+ <=> ADP + NADP+ (R00104, EC 2.7.1.23). Catalysed by NAD+ kinase: CI807_20145.
NAD+ <=> NADP+. NADPH + NAD+ <=> NADP+ + NADH (R00112, EC 1.6.1.1). Catalysed by NAD(P) transhydrogenase: CI807_14705.
NAD+ <=> NADP+. NADPH + NAD+ + H+ <=> NADP+ + NADH + H+ (R13176, EC 7.1.1.1). Catalysed by proton-translocating NAD(P)+ transhydrogenase subunit alpha: CI807_01210, CI807_01215, CI807_07010, CI807_07015; proton-translocating NAD(P)+ transhydrogenase subunit beta: CI807_01220, CI807_07005.
Nicotinamide D-ribonucleotide => Nicotinate D-ribonucleotide. Nicotinamide D-ribonucleotide + H2O <=> Nicotinate D-ribonucleotide + Ammonia (R02322, EC 3.5.1.42). Catalysed by nicotinamide-nucleotide amidase: CI807_12820.
Nicotinamide D-ribonucleotide => Nicotinamide-beta-riboside. Nicotinamide D-ribonucleotide + H2O <=> Nicotinamide-beta-riboside + Orthophosphate (R02323, EC 3.1.3.5). Catalysed by 5'-nucleotidase: CI807_15595; 5'/3'-nucleotidase: CI807_13365.

[Modules complete in this genome]
NAD biosynthesis, aspartate => quinolinate => NAD (M00115)
Nicotinate degradation, nicotinate => fumarate (M00622)
